One subsystem of Phycisphaera-mikurensis (paromita98/RECONSTRUCTION-OF-GENOME-SCALE-METABOLIC-MODEL), a genome-scale metabolic model of Phycisphaera mikurensis: 4 reactions and 1 gene.

reaction | equation | compartment | EC | gene rule | PMID
UTP:N-acetyl-alpha-D-glucosamine-1-phosphate uridylyltransferase | UTP + N-Acetyl-D-glucosamine1-phosphate <=> PPi + UDP-N-acetylglucosamine | cytosol | 2.7.7.23 | - | -
Phosphoenolpyruvate:UDP-N-acetyl-D-glucosamine 1-carboxyvinyl-transferase | Phosphoenolpyruvate + UDP-N-acetylglucosamine => Phosphate + UDP-N-acetylglucosamine enolpyruvate | cytosol | 2.5.1.7 | NC_017080_1_3376801_3378117 | -
UDP-N-acetylmuramate:NADP+ oxidoreductase | H+ + NADH + UDP-N-acetylglucosamine enolpyruvate => NAD + UDP-MurNAc | cytosol | 1.3.1.98, 1.1.1.158 | - | -
UDP-N-acetylmuramate:NADP+ oxidoreductase | H+ + NADPH + UDP-N-acetylglucosamine enolpyruvate => NADP + UDP-MurNAc | cytosol | 1.3.1.98, 1.1.1.158 | - | -

Subsystem: peptidoglycan recycling I